Organism: Saccharomyces cerevisiae
Category: Metabolite Pathway / Metabolic

Summary:
The biosynthesis of cardiolipin (CL) begins in the endoplasmic reticulum. Glycerone phosphate interacts with an NADPH resulting in the release of NADP and glycerol 3-phosphate. Glycerol 3-phosphate reacts with glycerol-3-phosphate O-acyltransferase resulting in the release of 1-acyl-sn-glycerol 3-phosphate (lysophosphatidic acid or LysoPA). The resulting compound reacts with an acyl-CoA via lysophosphatidate acyltransferase, resulting in the release of a phosphatidic acid (PA or 1,2-diacyl-sn-glycerol 3-phosphate). Phosphatidic acid is transported to the mitochondrial outer membrane. Once in, it gets transported into the mitochondrial inner membrane. The phosphatidic acid reacts with cytidine triphosphate through a phosphatidate cytidyltransferase resulting in the release of a CDP-diacylglycerol (CDP-DG). The resulting compound reacts with a glycerol 3-phosphate through a CDP-diacylglycerol-glycerol-3-phosphate 3-phosphatidyltransferase resulting in the release of cytidine monophosphate and phosphatidylglycerophosphate (PGP). PGP reacts with phosphatidylglycerophosphatase GEP4 resulting in the release of phosphatidylglycerol (PG). PG reacts with a CDP-DG through a cardiolipin synthase resulting in the release of CL and cytidine monophosphate. Cardiolipin remodelling begins with the removal of an acyl chain to form 1-monolysocardiolipin (1-MLCL) via the lipase Cld1p. This is followed by the enzyme Taz1p transferring an acyl chain from a phospholipid (e.g. phosphatidylcholine) to reform cardiolipin.

Proteins:
Glycerol-3-phosphate O-acyltransferase 2 (GPT2, P36148); Glycerol-3-phosphate O-acyltransferase 1 (SCT1, P32784); acyl-CoA:lyso-phospholipid acyltransferase (ALE1, Q08548); Probable 1-acyl-sn-glycerol-3-phosphate acyltransferase (SLC1, P33333); Lipase 4 (TGL4, P36165); Lysophosphatidic acid:oleoyl-CoA acyltransferase 1 (LOA1, Q06508); Lipase 5 (TGL5, Q12043); CDP-diacylglycerol--glycerol-3-phosphate 3-phosphatidyltransferase (PGS1, P25578); Phosphatidate cytidylyltransferase, mitochondrial (TAM41, P53230); Phosphatidylglycerophosphatase GEP4, mitochondrial (GEP4, P38812); Protein UPS1, mitochondrial (UPS1, Q05776); Mitochondrial distribution and morphology protein 34 (MDM34, P53083); Phosphatidate cytidylyltransferase (CDS1, P38221); Mitochondrial distribution and morphology protein 35 (MDM35, O60200); Maintenance of mitochondrial morphology protein 1 (MMM1, P41800); Mitochondrial distribution and morphology protein 10 (MDM10, P18409); Mitochondrial distribution and morphology protein 12 (MDM12, Q92328); Cardiolipin synthase (CMP-forming) (CRD1, Q07560); lipase Cldp1 (CENPK1137D_3078, N1P9W4); transacylase Taz1p (CENPK1137D_1833, N1NWI7)

Metabolites:
(2E)-Hexadecenoyl-CoA; 1-MLCL(0:0/16:0/16:0/16:0); 1-palmitoylglycerol 3-phosphate; 2-MLCL(16:0/16:0/16:0/0:0); CDP-DG(10:0/15:1(11Z)); CDP-DG(15:1(11Z)/26:1(9Z)); CL(10:0/15:1(11Z)/15:1(11Z)/26:1(9Z)); Coenzyme A; Cytidine monophosphate; Cytidine triphosphate; Glycerol 3-phosphate; Glycerone phosphate; Hydrogen Ion; NADP; NADPH; PA(10:0/15:1(11Z)); PG(16:0/16:0); PGP(16:0/16:0); Palmityl-CoA; Phosphate; Pyrophosphate; Water

Reactions:
1. Hydrogen Ion + Glycerone phosphate + NADPH => NADP + Glycerol 3-phosphate
2. (2E)-Hexadecenoyl-CoA + Glycerol 3-phosphate => Coenzyme A + 1-palmitoylglycerol 3-phosphate; catalysed by Glycerol-3-phosphate O-acyltransferase (GPT2, SCT1)
3. Palmityl-CoA + 1-palmitoylglycerol 3-phosphate => Coenzyme A + PA(10:0/15:1(11Z)); catalysed by oleoyl-CoA: lysophosphatidate acyltransferase (LOA1, ALE1, TGL4, SLC1, TGL5)
4. Transport: PA(10:0/15:1(11Z)) [Mitochondrial Outer Membrane] => PA(10:0/15:1(11Z)) [Inner Membrane]; transporter: Ups1/Mdm35p heterodimer (UPS1, MDM35)
5. Transport: PA(10:0/15:1(11Z)) [Endoplasmic Reticulum] => PA(10:0/15:1(11Z)) [Mitochondrial Outer Membrane]; transporter: ERMES COMPLEX (MMM1, MDM12, MDM10, MDM34)
6. Cytidine triphosphate + Hydrogen Ion + PA(10:0/15:1(11Z)) => Pyrophosphate + CDP-DG(10:0/15:1(11Z)); catalysed by Phosphatidate cytidylyltransferase (CDS1, TAM41); EC 2.7.7.41
7. Glycerol 3-phosphate + CDP-DG(10:0/15:1(11Z)) => Cytidine monophosphate + PGP(16:0/16:0) + Hydrogen Ion; catalysed by CDP-diacylglycerol--glycerol-3-phosphate 3-phosphatidyltransferase (PGS1); EC 2.7.8.5
8. Water + PGP(16:0/16:0) => PG(16:0/16:0) + Phosphate; catalysed by Phosphatidylglycerophosphatase GEP4, mitochondrial (GEP4); EC 3.1.3.27
9. PG(16:0/16:0) + CDP-DG(15:1(11Z)/26:1(9Z)) => Cytidine monophosphate + Hydrogen Ion + CL(10:0/15:1(11Z)/15:1(11Z)/26:1(9Z)); catalysed by Cardiolipin synthase (CMP-forming) (CRD1); EC 2.7.8.41
10. CL(10:0/15:1(11Z)/15:1(11Z)/26:1(9Z)) => CL(10:0/15:1(11Z)/15:1(11Z)/26:1(9Z)) (the change is not specified)
11. CL(10:0/15:1(11Z)/15:1(11Z)/26:1(9Z)) => 1-MLCL(0:0/16:0/16:0/16:0); catalysed by lipase Cldp1 (CENPK1137D_3078)
12. 1-MLCL(0:0/16:0/16:0/16:0) => 2-MLCL(16:0/16:0/16:0/0:0)
13. 2-MLCL(16:0/16:0/16:0/0:0) => 2-MLCL(16:0/16:0/16:0/0:0) (the change is not specified)
14. 2-MLCL(16:0/16:0/16:0/0:0) => CL(10:0/15:1(11Z)/15:1(11Z)/26:1(9Z)); catalysed by transacylase Taz1p (CENPK1137D_1833)

References:
PMID 8196651, PMID 7961476, PMID 15210723, PMID 7476212, PMID 8789261, PMID 9169874, PMID 11544256, PMID 8196765, PMID 24374639, PMID 7608137, PMID 1332308, PMID 8972579, PMID 8203164

Pathway: Cardiolipin Biosynthesis CL(10:0/15:1(11Z)/15:1(11Z)/26:1(9Z)) (SMP0004114, PW004912)